L_lactis_3A (DriesClose/Validation-PaRMMoSaHN): cellulose degradation II (fungi)
Organism: an organism or community that the file does not name
16 reactions and 9 genes.

reaction | equation | compartment | EC | gene rule | PMID
cellobiose glucohydrolase | H2O + CELB → 2 beta-D-Glucose | cytosol | 3.2.1.21 | EABAIN_01065 or EABAIN_02290 or EABAIN_04415 or EABAIN_07255 or EABAIN_07515 or EABAIN_07675 or EABAIN_09015 or EABAIN_12540 | -
cellobiose glucohydrolase | H2O + CELB → 2 D-Glucose | cytosol | 3.2.1.21 | EABAIN_01065 or EABAIN_02290 or EABAIN_04415 or EABAIN_07255 or EABAIN_07515 or EABAIN_07675 or EABAIN_09015 or EABAIN_12540 | -
beta-glucosidase (methyl-alpha-D-glucoside) | H2O + alpha-Methyl-D-glucoside ⇌ D-Glucose + Methanol | cytosol | 3.2.1.21 | EABAIN_01065 or EABAIN_02290 or EABAIN_04415 or EABAIN_07255 or EABAIN_07515 or EABAIN_07675 or EABAIN_09015 or EABAIN_12540 | -
beta-glucosidase | H2O + beta-Methylglucoside ⇌ D-Glucose + Methanol | cytosol | 3.2.1.21 | EABAIN_01065 or EABAIN_02290 or EABAIN_04415 or EABAIN_07255 or EABAIN_07515 or EABAIN_07675 or EABAIN_09015 or EABAIN_12540 | -
beta-D-Glucosyl-2-coumarinate glucohydrolase | H2O + beta-D-Glucosyl-2-coumarinate → D-Glucose + 2-Coumarinate | cytosol | 3.2.1.21 | EABAIN_01065 or EABAIN_02290 or EABAIN_04415 or EABAIN_07255 or EABAIN_07515 or EABAIN_07675 or EABAIN_09015 or EABAIN_12540 | -
D-Glucoside glucohydrolase | H2O + D-Glucoside → D-Glucose + ROH | cytosol | 3.2.1.21 | EABAIN_01065 or EABAIN_02290 or EABAIN_04415 or EABAIN_07255 or EABAIN_07515 or EABAIN_07675 or EABAIN_09015 or EABAIN_12540 | -
Cyanoglycoside glucohydrolase | H2O + Cyanoglycoside → D-Glucose + Cyanohydrin | cytosol | 3.2.1.21 | EABAIN_01065 or EABAIN_02290 or EABAIN_04415 or EABAIN_07255 or EABAIN_07515 or EABAIN_07675 or EABAIN_09015 or EABAIN_12540 | -
cellobiose glucohydrolase | H2O + beta-Cellobiose → 2 beta-D-Glucose | cytosol | 3.2.1.21 | EABAIN_01065 or EABAIN_02290 or EABAIN_04415 or EABAIN_07255 or EABAIN_07515 or EABAIN_07675 or EABAIN_09015 or EABAIN_12540 | -
cellobiose glucohydrolase | H2O + alpha-Cellobiose → 2 ALPHA-D-GLUCOSE | cytosol | 3.2.1.21 | EABAIN_01065 or EABAIN_02290 or EABAIN_04415 or EABAIN_07255 or EABAIN_07515 or EABAIN_07675 or EABAIN_09015 or EABAIN_12540 | -
Cyanoglycoside glucohydrolase | H2O + Cyanoglycoside → beta-D-Glucose + Cyanohydrin | cytosol | 3.2.1.21 | EABAIN_01065 or EABAIN_02290 or EABAIN_04415 or EABAIN_07255 or EABAIN_07515 or EABAIN_07675 or EABAIN_09015 or EABAIN_12540 | -
Cyanoglycoside glucohydrolase | H2O + Cyanoglycoside → Cyanohydrin + ALPHA-D-GLUCOSE | cytosol | 3.2.1.21 | EABAIN_01065 or EABAIN_02290 or EABAIN_04415 or EABAIN_07255 or EABAIN_07515 or EABAIN_07675 or EABAIN_09015 or EABAIN_12540 | -
beta-D-Glucosyl-2-coumarinate glucohydrolase | H2O + beta-D-Glucosyl-2-coumarinate → beta-D-Glucose + 2-Coumarinate | cytosol | 3.2.1.21 | EABAIN_01065 or EABAIN_02290 or EABAIN_04415 or EABAIN_07255 or EABAIN_07515 or EABAIN_07675 or EABAIN_09015 or EABAIN_12540 | -
beta-D-Glucosyl-2-coumarinate glucohydrolase | H2O + beta-D-Glucosyl-2-coumarinate → 2-Coumarinate + ALPHA-D-GLUCOSE | cytosol | 3.2.1.21 | EABAIN_01065 or EABAIN_02290 or EABAIN_04415 or EABAIN_07255 or EABAIN_07515 or EABAIN_07675 or EABAIN_09015 or EABAIN_12540 | -
1,4-beta-D-Glucan glucohydrolase | H2O + Cellulose → beta-D-Glucose | cytosol | 3.2.1.21 | EABAIN_01065 or EABAIN_02290 or EABAIN_04415 or EABAIN_07255 or EABAIN_07515 or EABAIN_07675 or EABAIN_09015 or EABAIN_12540 | -
Exo-cellobiohydrolase | H2O + Cellotetraose → 2 CELB | extracellular space | 3.2.1.91 | EABAIN_01065 or EABAIN_02290 or EABAIN_02920 or EABAIN_04415 or EABAIN_07255 or EABAIN_07515 or EABAIN_07675 or EABAIN_09015 or EABAIN_12540 | -
Extracellular cellulose degradation | 499 H2O + Cellulose-e0 → 500 D-Glucose | extracellular space | 3.2.1.21 | EABAIN_01065 or EABAIN_02290 or EABAIN_04415 or EABAIN_07255 or EABAIN_07515 or EABAIN_07675 or EABAIN_09015 or EABAIN_12540 | -

Genes: EABAIN_01065, EABAIN_02290, EABAIN_04415, EABAIN_07255, EABAIN_07515, EABAIN_07675, EABAIN_09015, EABAIN_12540, EABAIN_02920